One subsystem of AGORA2 Escherichia coli KTE105, a genome-scale metabolic model of Escherichia coli KTE105, version 2.01: 3 reactions and 3 genes.

1. 2-Isopentenyl-diphosphate:ATP delta2-isopentenyltransferase
   ATP + Dimethylallyl diphosphate + H+ <-> Isopentenyladenosine-5-triphosphate + Diphosphate  (cytosol)
   Genes: WI7_RS06805 or WP_000764731.1

2. O-Acetyl-L-serine acetate-lyase (adding N6-substituted adenine)
   O-Acetyl-L-serine + trans-Zeatin <-> Acetate + H+ + Lupinate  (cytosol)
   Genes: WP_001190234.1

3. 2-Isopentenyl-diphosphate:ADP delta2-isopentenyltransferase
   ADP + Dimethylallyl diphosphate + H+ <-> Isopnetenyladenosine-5-diphosphate + Diphosphate  (cytosol)
   Genes: WP_000764731.1 or WI7_RS06805

Genes: WI7_RS06805, WP_000764731.1, WP_001190234.1

Subsystem: Zeatin biosynthesis